HS_578T (SysBioChalmers/EnzymeConstrained_humanModels): Exchange/demand reactions (part 1 of 3)
Organism: Homo sapiens
795 reactions and 9 genes.

reaction | equation | compartment | EC | gene rule | PMID
NADH Dehydrogenase (Ubiquinone) 1, AlphaBeta Subcomplex, 1 Protein Assembly | 11 alanine + 9 arginine + asparagine + 8 aspartate + 496 ATP + 2 cysteine + 5 glutamate + 7 glutamine + 6 glycine + 496 H2O + histidine + 4 isoleucine + 20 leucine + 4 lysine + 5 methionine + 3 phenylalanine + 9 proline + 8 serine + 6 threonine + 4 tyrosine + 11 valine => 372 ADP + 124 AMP + apo-[ACP] + 372 Pi + 124 PPi | cytosol | - | NDUFAB1 | 10049700, 10574970, 11389679, 11557028, 11564694, 12824232, 12930836, 14574404, 16288981, 911815
Acp Protein Assembly | 3 alanine + arginine + asparagine + 13 aspartate + 348 ATP + cysteine + 9 glutamate + 3 glutamine + 3 glycine + 348 H2O + histidine + 8 isoleucine + 10 leucine + 7 lysine + 5 methionine + 3 phenylalanine + 5 proline + 3 serine + threonine + 4 tyrosine + 6 valine => 261 ADP + 87 AMP + mitoApo-[ACP] + 261 Pi + 87 PPi | mitochondria | - | NDUFAB1 | 10049700, 10574970, 11389679, 11557028, 11564694, 12824232, 12930836, 14574404, 16288981, 911815
Apo-Cib Protein Assembly | 5 alanine + 4 arginine + asparagine + 4 aspartate + 332 ATP + 8 glutamate + 3 glutamine + 3 glycine + 332 H2O + 4 isoleucine + 12 leucine + 9 lysine + 2 methionine + 4 phenylalanine + 4 proline + 9 serine + 3 threonine + tryptophan + 7 valine => 249 ADP + 83 AMP + apoC1 + 249 Pi + 83 PPi | cytosol | - | APOC1 | 10049700, 10574970, 11389679, 11557028, 11564694, 12824232, 12930836, 14574404, 16288981, 911815
T9 Protein Assembly | 61 alanine + 27 arginine + 34 asparagine + 45 aspartate + 2792 ATP + 40 cysteine + 42 glutamate + 17 glutamine + 52 glycine + 2792 H2O + 19 histidine + 15 isoleucine + 65 leucine + 58 lysine + 10 methionine + 28 phenylalanine + 32 proline + 41 serine + 30 threonine + 8 tryptophan + 26 tyrosine + 48 valine => m00186c + 2094 ADP + 698 AMP + 2094 Pi + 698 PPi | cytosol | - | TFRC | 10049700, 10574970, 11389679, 11557028, 11564694, 12824232, 12930836, 14574404, 16288981, 911815
Apo-E Protein Assembly | 39 alanine + 34 arginine + asparagine + 11 aspartate + 1268 ATP + 2 cysteine + 40 glutamate + 32 glutamine + 18 glycine + 1268 H2O + 2 histidine + 2 isoleucine + 41 leucine + 13 lysine + 8 methionine + 4 phenylalanine + 8 proline + 14 serine + 12 threonine + 8 tryptophan + 4 tyrosine + 24 valine => 951 ADP + 317 AMP + apoE + 951 Pi + 317 PPi | cytosol | 4.1.3.6 | APOE | 11741334
Adf Protein Assembly | 8 alanine + 3 asparagine + 7 aspartate + 420 ATP + 5 cysteine + 10 glutamate + 5 glutamine + 5 glycine + 420 H2O + histidine + 4 isoleucine + 6 leucine + 12 lysine + 3 methionine + 9 phenylalanine + 3 proline + 7 serine + 4 threonine + tryptophan + tyrosine + 11 valine => 315 ADP + 105 AMP + 315 Pi + 105 PPi + thioredoxin | cytosol | 3.1.1.13 | TXN | 14702039, 15164053, 16097034, 1874447, 1998498, 2176490, 2785919, 3170595
Mtrx Protein Assembly | 11 alanine + 9 arginine + 4 asparagine + 12 aspartate + 664 ATP + 3 cysteine + 6 glutamate + 10 glutamine + 10 glycine + 664 H2O + 3 histidine + 9 isoleucine + 15 leucine + 11 lysine + 4 methionine + 6 phenylalanine + 12 proline + 8 serine + 12 threonine + 2 tryptophan + 2 tyrosine + 17 valine => 498 ADP + 166 AMP + 498 Pi + 166 PPi + thioredoxin | cytosol | 3.1.1.13 | TXN2 | 10591208, 12032145, 12080052, 15461802, 15489334, 16195549
Glycogenin Protein Assembly | 22 alanine + 12 arginine + 12 asparagine + 26 aspartate + 1400 ATP + 6 cysteine + 15 glutamate + 14 glutamine + 18 glycine + 1400 H2O + 9 histidine + 12 isoleucine + 39 leucine + 18 lysine + 8 methionine + 20 phenylalanine + 15 proline + 31 serine + 25 threonine + 7 tryptophan + 13 tyrosine + 28 valine => 1050 ADP + 350 AMP + glycogenin + 1050 Pi + 350 PPi | cytosol | - | GYG1 | 10395894, 10721716, 15489334, 8602861, 8661012
Alkaline Ceramidase 1 (Acer1) Or Alkaline Ceramidase 3 (Acer3) | H2O + dihydroceramide pool => sphinganine + R Total | endoplasmic reticulum | - | ACER3 | -
Alkaline Ceramidase 2 (Acer2) Or Alkaline Ceramidase 3 (Acer3) | ceramide pool + H2O => sphingosine + R Total | Golgi apparatus | - | ACER3 | -
Albumin Protein Assembly | 63 alanine + 27 arginine + 17 asparagine + 36 aspartate + 2436 ATP + 35 cysteine + 62 glutamate + 20 glutamine + 13 glycine + 2436 H2O + 16 histidine + 9 isoleucine + 64 leucine + 60 lysine + 7 methionine + 35 phenylalanine + 24 proline + 28 serine + 29 threonine + 2 tryptophan + 19 tyrosine + 43 valine => 1827 ADP + 609 AMP + 1827 Pi + 609 PPi + albumin | cytosol | - | ALB | 10049700, 10574970, 11389679, 11557028, 11564694, 12824232, 12930836, 14574404, 16288981, 911815
HMR_7108 | benzo[a]pyrene [extracellular] <=> benzo[a]pyrene [boundary] | several | - | - | -
HMR_7110 | naphthalene [extracellular] <=> naphthalene [boundary] | several | - | - | -
HMR_7112 | aflatoxin B1 [extracellular] <=> aflatoxin B1 [boundary] | several | - | - | -
HMR_7114 | trichloroethene [extracellular] <=> trichloroethene [boundary] | several | - | - | -
HMR_7116 | bromobenzene [extracellular] <=> bromobenzene [boundary] | several | - | - | -
HMR_7118 | 7,12-dimethylbenz[a]anthracene [extracellular] <=> 7,12-dimethylbenz[a]anthracene [boundary] | several | - | - | -
HMR_7120 | 4-(n-nitrosomethylamino)-1-(3-pyridyl)-1-butanone [extracellular] <=> 4-(n-nitrosomethylamino)-1-(3-pyridyl)-1-butanone [boundary] | several | - | - | -
HMR_7122 | 1-nitronaphthalene [extracellular] <=> 1-nitronaphthalene [boundary] | several | - | - | -
HMR_7124 | 1,1-dichloroethylene [extracellular] <=> 1,1-dichloroethylene [boundary] | several | - | - | -
HMR_7126 | 1,2-dibromoethane [extracellular] <=> 1,2-dibromoethane [boundary] | several | - | - | -
HMR_9024 | chylomicron [extracellular] <=> chylomicron [boundary] | several | - | - | -
HMR_9808 | propanoate [extracellular] <=> propanoate [boundary] | several | - | - | -
HMR_9809 | butyrate [extracellular] <=> butyrate [boundary] | several | - | - | -
HMR_9810 | valeric acid [extracellular] <=> valeric acid [boundary] | several | - | - | -
HMR_9811 | hexanoic acid [extracellular] <=> hexanoic acid [boundary] | several | - | - | -
HMR_9812 | heptylic acid [extracellular] <=> heptylic acid [boundary] | several | - | - | -
HMR_9813 | octanoic acid [extracellular] <=> octanoic acid [boundary] | several | - | - | -
HMR_9814 | nonanoic acid [extracellular] <=> nonanoic acid [boundary] | several | - | - | -
HMR_9815 | decanoic acid [extracellular] <=> decanoic acid [boundary] | several | - | - | -
HMR_9816 | undecylic acid [extracellular] <=> undecylic acid [boundary] | several | - | - | -
HMR_9033 | NEFA blood pool in [extracellular] <=> NEFA blood pool in [boundary] | several | - | - | -
HMR_9034 | glucose [extracellular] <=> glucose [boundary] | several | - | - | -
HMR_9035 | linoleate [extracellular] <=> linoleate [boundary] | several | - | - | -
HMR_9036 | linolenate [extracellular] <=> linolenate [boundary] | several | - | - | -
HMR_9037 | phytanic acid [extracellular] <=> phytanic acid [boundary] | several | - | - | -
HMR_9038 | histidine [extracellular] <=> histidine [boundary] | several | - | - | -
HMR_9039 | isoleucine [extracellular] <=> isoleucine [boundary] | several | - | - | -
HMR_9040 | leucine [extracellular] <=> leucine [boundary] | several | - | - | -
HMR_9041 | lysine [extracellular] <=> lysine [boundary] | several | - | - | -
HMR_9042 | methionine [extracellular] <=> methionine [boundary] | several | - | - | -
HMR_9043 | phenylalanine [extracellular] <=> phenylalanine [boundary] | several | - | - | -
HMR_9044 | threonine [extracellular] <=> threonine [boundary] | several | - | - | -
HMR_9045 | tryptophan [extracellular] <=> tryptophan [boundary] | several | - | - | -
HMR_9046 | valine [extracellular] <=> valine [boundary] | several | - | - | -
HMR_9047 | H2O [extracellular] <=> H2O [boundary] | several | - | - | -
HMR_9048 | O2 [extracellular] <=> O2 [boundary] | several | - | - | -
HMR_9049 | VLDL [extracellular] <=> VLDL [boundary] | several | - | - | -
HMR_9052 | chylomicron remnant [extracellular] <=> chylomicron remnant [boundary] | several | - | - | -
HMR_9053 | VLDL remnant [extracellular] <=> VLDL remnant [boundary] | several | - | - | -
HMR_9055 | LDL remnant [extracellular] <=> LDL remnant [boundary] | several | - | - | -
HMR_9058 | CO2 [extracellular] <=> CO2 [boundary] | several | - | - | -
HMR_9061 | alanine [extracellular] <=> alanine [boundary] | several | - | - | -
HMR_9062 | asparagine [extracellular] <=> asparagine [boundary] | several | - | - | -
HMR_9063 | glutamine [extracellular] <=> glutamine [boundary] | several | - | - | -
HMR_9064 | tyrosine [extracellular] <=> tyrosine [boundary] | several | - | - | -
HMR_9065 | cysteine [extracellular] <=> cysteine [boundary] | several | - | - | -
HMR_9066 | arginine [extracellular] <=> arginine [boundary] | several | - | - | -
HMR_9067 | glycine [extracellular] <=> glycine [boundary] | several | - | - | -
HMR_9068 | proline [extracellular] <=> proline [boundary] | several | - | - | -
HMR_9069 | serine [extracellular] <=> serine [boundary] | several | - | - | -
HMR_9070 | aspartate [extracellular] <=> aspartate [boundary] | several | - | - | -
HMR_9071 | glutamate [extracellular] <=> glutamate [boundary] | several | - | - | -
HMR_9072 | Pi [extracellular] <=> Pi [boundary] | several | - | - | -
HMR_9073 | NH3 [extracellular] <=> NH3 [boundary] | several | - | - | -
HMR_9074 | sulfate [extracellular] <=> sulfate [boundary] | several | - | - | -
HMR_9075 | urate [extracellular] <=> urate [boundary] | several | - | - | -
HMR_9076 | Fe2+ [extracellular] <=> Fe2+ [boundary] | several | - | - | -
HMR_9077 | Na+ [extracellular] <=> Na+ [boundary] | several | - | - | -
HMR_9078 | HCO3- [extracellular] <=> HCO3- [boundary] | several | - | - | -
HMR_9079 | H+ [extracellular] <=> H+ [boundary] | several | - | - | -
HMR_9080 | zinc [extracellular] <=> zinc [boundary] | several | - | - | -
HMR_9081 | K+ [extracellular] <=> K+ [boundary] | several | - | - | -
HMR_9082 | Ca2+ [extracellular] <=> Ca2+ [boundary] | several | - | - | -
HMR_9083 | choline [extracellular] <=> choline [boundary] | several | - | - | -
HMR_9084 | ethanolamine [extracellular] <=> ethanolamine [boundary] | several | - | - | -
HMR_9085 | glycerol [extracellular] <=> glycerol [boundary] | several | - | - | -
HMR_9086 | acetate [extracellular] <=> acetate [boundary] | several | - | - | -
HMR_9087 | ornithine [extracellular] <=> ornithine [boundary] | several | - | - | -
HMR_9091 | 4-aminobutyrate [extracellular] <=> 4-aminobutyrate [boundary] | several | - | - | -
HMR_9092 | dopamine [extracellular] <=> dopamine [boundary] | several | - | - | -
HMR_9093 | noradrenaline [extracellular] <=> noradrenaline [boundary] | several | - | - | -
HMR_9094 | 5-hydroxy-L-tryptophan [extracellular] <=> 5-hydroxy-L-tryptophan [boundary] | several | - | - | -
HMR_9095 | adrenaline [extracellular] <=> adrenaline [boundary] | several | - | - | -
HMR_9096 | Fe3+ [extracellular] <=> Fe3+ [boundary] | several | - | - | -
HMR_9097 | D-aspartate [extracellular] <=> D-aspartate [boundary] | several | - | - | -
HMR_9098 | D-alanine [extracellular] <=> D-alanine [boundary] | several | - | - | -
HMR_9099 | ethanol [extracellular] <=> ethanol [boundary] | several | - | - | -
HMR_9100 | 5-formyl-THF [extracellular] <=> 5-formyl-THF [boundary] | several | - | - | -
HMR_9101 | PNP [extracellular] <=> PNP [boundary] | several | - | - | -
HMR_9105 | thiamin-P [extracellular] <=> thiamin-P [boundary] | several | - | - | -
HMR_9106 | thiamin-PPP [extracellular] <=> thiamin-PPP [boundary] | several | - | - | -
HMR_9107 | heme [extracellular] <=> heme [boundary] | several | - | - | -
HMR_9108 | dihydroneopterin [extracellular] <=> dihydroneopterin [boundary] | several | - | - | -
HMR_9109 | biotin [extracellular] <=> biotin [boundary] | several | - | - | -
HMR_9110 | biocytin [extracellular] <=> biocytin [boundary] | several | - | - | -
HMR_9111 | heparan sulfate proteoglycan [extracellular] <=> heparan sulfate proteoglycan [boundary] | several | - | - | -
HMR_9113 | keratan sulfate I [extracellular] <=> keratan sulfate I [boundary] | several | - | - | -
HMR_9114 | keratan sulfate I, degradation product 1 [extracellular] <=> keratan sulfate I, degradation product 1 [boundary] | several | - | - | -
HMR_9115 | keratan sulfate II (core 2-linked) [extracellular] <=> keratan sulfate II (core 2-linked) [boundary] | several | - | - | -
HMR_9116 | keratan sulfate II (core 4-linked) [extracellular] <=> keratan sulfate II (core 4-linked) [boundary] | several | - | - | -
HMR_9117 | chondroitin sulfate A (GalNAc4S-GlcA) proteoglycan [extracellular] <=> chondroitin sulfate A (GalNAc4S-GlcA) proteoglycan [boundary] | several | - | - | -
HMR_9118 | chondroitin sulfate B - dermatan sulfate (IdoA2S-GalNAc4S) proteoglycan [extracellular] <=> chondroitin sulfate B - dermatan sulfate (IdoA2S-GalNAc4S) proteoglycan [boundary] | several | - | - | -
HMR_9119 | chondroitin sulfate C (GalNAc6S-GlcA) proteoglycan [extracellular] <=> chondroitin sulfate C (GalNAc6S-GlcA) proteoglycan [boundary] | several | - | - | -
HMR_9120 | chondroitin sulfate D (GlcNAc6S-GlcA2S) proteoglycan [extracellular] <=> chondroitin sulfate D (GlcNAc6S-GlcA2S) proteoglycan [boundary] | several | - | - | -
HMR_9121 | chondroitin sulfate E (GalNAc4,6diS-GlcA) proteoglycan [extracellular] <=> chondroitin sulfate E (GalNAc4,6diS-GlcA) proteoglycan [boundary] | several | - | - | -
HMR_9122 | hyaluronate [extracellular] <=> hyaluronate [boundary] | several | - | - | -
HMR_9123 | hyaluronan biosynthesis, precursor 1 [extracellular] <=> hyaluronan biosynthesis, precursor 1 [boundary] | several | - | - | -
HMR_9124 | de-Fuc form of PA6 [extracellular] <=> de-Fuc form of PA6 [boundary] | several | - | - | -
HMR_9125 | PA6 [extracellular] <=> PA6 [boundary] | several | - | - | -
HMR_9126 | n2m2nmasn [extracellular] <=> n2m2nmasn [boundary] | several | - | - | -
HMR_9129 | estradiol-17beta 3-glucuronide [extracellular] <=> estradiol-17beta 3-glucuronide [boundary] | several | - | - | -
HMR_9132 | acetoacetate [extracellular] <=> acetoacetate [boundary] | several | - | - | -
HMR_9133 | pyruvate [extracellular] <=> pyruvate [boundary] | several | - | - | -
HMR_9134 | (R)-3-hydroxybutanoate [extracellular] <=> (R)-3-hydroxybutanoate [boundary] | several | - | - | -
HMR_9135 | L-lactate [extracellular] <=> L-lactate [boundary] | several | - | - | -
HMR_9136 | D-lactate [extracellular] <=> D-lactate [boundary] | several | - | - | -
HMR_9137 | mannose [extracellular] <=> mannose [boundary] | several | - | - | -
HMR_9139 | fructose [extracellular] <=> fructose [boundary] | several | - | - | 9686924
HMR_9140 | galactose [extracellular] <=> galactose [boundary] | several | - | - | -
HMR_9141 | ADP-ribose [extracellular] <=> ADP-ribose [boundary] | several | - | - | -
HMR_9143 | riboflavin [extracellular] <=> riboflavin [boundary] | several | - | - | -
HMR_9145 | pantothenate [extracellular] <=> pantothenate [boundary] | several | - | - | -
HMR_9146 | folate [extracellular] <=> folate [boundary] | several | - | - | 14739191, 14977409, 14998787, 16109384, 16171773, 16750224
HMR_9150 | chloride [extracellular] <=> chloride [boundary] | several | - | - | -
HMR_9151 | alpha-tocopherol [extracellular] <=> alpha-tocopherol [boundary] | several | - | - | -
HMR_9152 | alpha-tocotrienol [extracellular] <=> alpha-tocotrienol [boundary] | several | - | - | -
HMR_9153 | gamma-tocopherol [extracellular] <=> gamma-tocopherol [boundary] | several | - | - | -
HMR_9154 | gamma-tocotrienol [extracellular] <=> gamma-tocotrienol [boundary] | several | - | - | -
HMR_9155 | ITP [extracellular] <=> ITP [boundary] | several | - | - | -
HMR_9156 | dITP [extracellular] <=> dITP [boundary] | several | - | - | -
HMR_9158 | ascorbate [extracellular] <=> ascorbate [boundary] | several | - | - | -
HMR_9159 | thiamin [extracellular] <=> thiamin [boundary] | several | - | - | 12488043, 14977409
HMR_9160 | hydrogen-cyanide [extracellular] <=> hydrogen-cyanide [boundary] | several | - | - | -
HMR_9161 | homoserine [extracellular] <=> homoserine [boundary] | several | - | - | 12930836, 16288981, 911815, 10049700, 10574970, 11389679, 11557028, 11564694, 12824232, 14574404
HMR_9163 | leukotriene F4 [extracellular] <=> leukotriene F4 [boundary] | several | - | - | -
HMR_9165 | oxalate [extracellular] <=> oxalate [boundary] | several | - | - | -
HMR_9166 | chitin-component [extracellular] <=> chitin-component [boundary] | several | - | - | 17267599
HMR_9167 | lipoic acid [extracellular] <=> lipoic acid [boundary] | several | - | - | -
HMR_9168 | glucosamine [extracellular] <=> glucosamine [boundary] | several | - | - | 12750891
HMR_9169 | selenate [extracellular] <=> selenate [boundary] | several | - | - | -
HMR_9171 | 2-acetyl-1-alkyl-sn-glycero-3-phosphocholine [extracellular] <=> 2-acetyl-1-alkyl-sn-glycero-3-phosphocholine [boundary] | several | - | - | -
HMR_9201 | citrulline [extracellular] <=> citrulline [boundary] | several | - | - | -
HMR_9204 | glycophosphatidylinositol-(GPI)-anchored-protein-precursor [extracellular] <=> glycophosphatidylinositol-(GPI)-anchored-protein-precursor [boundary] | several | - | - | -
HMR_9205 | 10-formyl-THF [extracellular] <=> 10-formyl-THF [boundary] | several | - | - | -
HMR_9206 | 10-formyl-THF-glu(5) [extracellular] <=> 10-formyl-THF-glu(5) [boundary] | several | - | - | -
HMR_9207 | 10-formyl-THF-glu(6) [extracellular] <=> 10-formyl-THF-glu(6) [boundary] | several | - | - | -
HMR_9208 | 10-formyl-THF-glu(7) [extracellular] <=> 10-formyl-THF-glu(7) [boundary] | several | - | - | -
HMR_9216 | 2-hydroxybutyrate [extracellular] <=> 2-hydroxybutyrate [boundary] | several | - | - | -
HMR_9218 | 3,4-dihydroxyphenylethyleneglycol [extracellular] <=> 3,4-dihydroxyphenylethyleneglycol [boundary] | several | - | - | -
HMR_9219 | L-dopa [extracellular] <=> L-dopa [boundary] | several | - | - | -
HMR_9220 | cGMP [extracellular] <=> cGMP [boundary] | several | - | - | -
HMR_9230 | 5alpha-dihydrotestosterone-glucuronide [extracellular] <=> 5alpha-dihydrotestosterone-glucuronide [boundary] | several | - | - | -
HMR_9232 | pentaglutamyl-folate(DHF) [extracellular] <=> pentaglutamyl-folate(DHF) [boundary] | several | - | - | -
HMR_9234 | 5-methyl-THF [extracellular] <=> 5-methyl-THF [boundary] | several | - | - | -
HMR_9235 | pentaglutamyl-folate(THF) [extracellular] <=> pentaglutamyl-folate(THF) [boundary] | several | - | - | -
HMR_9236 | hexaglutamyl-folate(DHF) [extracellular] <=> hexaglutamyl-folate(DHF) [boundary] | several | - | - | -
HMR_9238 | hexaglutamyl-folate(THF) [extracellular] <=> hexaglutamyl-folate(THF) [boundary] | several | - | - | -
HMR_9239 | heptaglutamyl-folate(DHF) [extracellular] <=> heptaglutamyl-folate(DHF) [boundary] | several | - | - | -
HMR_9240 | heptaglutamyl-folate(THF) [extracellular] <=> heptaglutamyl-folate(THF) [boundary] | several | - | - | -
HMR_9243 | acetone [extracellular] <=> acetone [boundary] | several | - | - | -
HMR_9247 | acetylcholine [extracellular] <=> acetylcholine [boundary] | several | - | - | -
HMR_9253 | adenine [extracellular] <=> adenine [boundary] | several | - | - | -
HMR_9254 | adenosine [extracellular] <=> adenosine [boundary] | several | - | - | -
HMR_9255 | ADP [extracellular] <=> ADP [boundary] | several | - | - | -
HMR_9256 | ADP-ribose-2-phosphate [extracellular] <=> ADP-ribose-2-phosphate [boundary] | several | - | - | -
HMR_9257 | etiocholan-3alpha-ol-17-one 3-glucuronide [extracellular] <=> etiocholan-3alpha-ol-17-one 3-glucuronide [boundary] | several | - | - | -
HMR_9258 | 1-alkyl-2-lysoglycerol-3-phosphocholine [extracellular] <=> 1-alkyl-2-lysoglycerol-3-phosphocholine [boundary] | several | - | - | -
HMR_9259 | AKG [extracellular] <=> AKG [boundary] | several | - | - | -
HMR_9260 | beta-alanine [extracellular] <=> beta-alanine [boundary] | several | - | - | -
HMR_9262 | AMP [extracellular] <=> AMP [boundary] | several | - | - | -
HMR_9264 | androsterone-glucuronide [extracellular] <=> androsterone-glucuronide [boundary] | several | - | - | -
HMR_9268 | 20alpha-hydroxy-4-pregnen-3-one [extracellular] <=> 20alpha-hydroxy-4-pregnen-3-one [boundary] | several | - | - | -
HMR_9269 | aquacob(III)alamin [extracellular] <=> aquacob(III)alamin [boundary] | several | - | - | -
HMR_9270 | L-arabinose [extracellular] <=> L-arabinose [boundary] | several | - | - | -
HMR_9271 | bilirubin-bisglucuronoside [extracellular] <=> bilirubin-bisglucuronoside [boundary] | several | - | - | -
HMR_9272 | bilirubin-monoglucuronoside [extracellular] <=> bilirubin-monoglucuronoside [boundary] | several | - | - | -
HMR_9275 | cAMP [extracellular] <=> cAMP [boundary] | several | - | - | -
HMR_9279 | cys-gly [extracellular] <=> cys-gly [boundary] | several | - | - | -
HMR_9280 | cholate [extracellular] <=> cholate [boundary] | several | - | - | -
HMR_9281 | glycocholate [extracellular] <=> glycocholate [boundary] | several | - | - | -
HMR_9282 | taurocholate [extracellular] <=> taurocholate [boundary] | several | - | - | -
HMR_9283 | glycochenodeoxycholate [extracellular] <=> glycochenodeoxycholate [boundary] | several | - | - | -
HMR_9284 | taurochenodeoxycholate [extracellular] <=> taurochenodeoxycholate [boundary] | several | - | - | -
HMR_9285 | cholesterol [extracellular] <=> cholesterol [boundary] | several | - | - | -
HMR_9286 | citrate [extracellular] <=> citrate [boundary] | several | - | - | -
HMR_9287 | CMP [extracellular] <=> CMP [boundary] | several | - | - | -
HMR_9290 | creatine [extracellular] <=> creatine [boundary] | several | - | - | -
HMR_9292 | L-carnitine [extracellular] <=> L-carnitine [boundary] | several | - | - | -
HMR_9293 | cortisol [extracellular] <=> cortisol [boundary] | several | - | - | -
HMR_9295 | cytidine [extracellular] <=> cytidine [boundary] | several | - | - | -
HMR_9296 | deoxycytidine [extracellular] <=> deoxycytidine [boundary] | several | - | - | -
HMR_9297 | deoxyadenosine [extracellular] <=> deoxyadenosine [boundary] | several | - | - | -
HMR_9300 | deoxyguanosine [extracellular] <=> deoxyguanosine [boundary] | several | - | - | -
HMR_9301 | dehydroascorbic acid [extracellular] <=> dehydroascorbic acid [boundary] | several | - | - | -
HMR_9302 | dehydroepiandrosterone sulfate [extracellular] <=> dehydroepiandrosterone sulfate [boundary] | several | - | - | -
HMR_9303 | dihydrofolate [extracellular] <=> dihydrofolate [boundary] | several | - | - | -
HMR_9304 | digalactosylceramidesulfate [extracellular] <=> digalactosylceramidesulfate [boundary] | several | - | - | -
HMR_9305 | deoxyinosine [extracellular] <=> deoxyinosine [boundary] | several | - | - | -
HMR_9310 | deoxyuridine [extracellular] <=> deoxyuridine [boundary] | several | - | - | -
HMR_9315 | 16-glucuronide-estriol [extracellular] <=> 16-glucuronide-estriol [boundary] | several | - | - | -
HMR_9316 | estrone-glucuronide [extracellular] <=> estrone-glucuronide [boundary] | several | - | - | -
HMR_9317 | estrone 3-sulfate [extracellular] <=> estrone 3-sulfate [boundary] | several | - | - | -
HMR_9318 | formate [extracellular] <=> formate [boundary] | several | - | - | -
HMR_9330 | 6-deoxy-L-galactose [extracellular] <=> 6-deoxy-L-galactose [boundary] | several | - | - | -
HMR_9338 | (5-L-glutamyl)-L-amino acid [extracellular] <=> (5-L-glutamyl)-L-amino acid [boundary] | several | - | - | -
HMR_9340 | GDP [extracellular] <=> GDP [boundary] | several | - | - | -
HMR_9343 | GMP [extracellular] <=> GMP [boundary] | several | - | - | -
HMR_9346 | GQ1b [extracellular] <=> GQ1b [boundary] | several | - | - | -
HMR_9348 | guanosine [extracellular] <=> guanosine [boundary] | several | - | - | -
HMR_9350 | GSSG [extracellular] <=> GSSG [boundary] | several | - | - | -
HMR_9351 | GSH [extracellular] <=> GSH [boundary] | several | - | - | -
HMR_9352 | GTP [extracellular] <=> GTP [boundary] | several | - | - | -
HMR_9354 | H2O2 [extracellular] <=> H2O2 [boundary] | several | - | - | -
HMR_9359 | IDP [extracellular] <=> IDP [boundary] | several | - | - | -
HMR_9360 | IMP [extracellular] <=> IMP [boundary] | several | - | - | -
HMR_9361 | inositol [extracellular] <=> inositol [boundary] | several | - | - | -
HMR_9362 | inosine [extracellular] <=> inosine [boundary] | several | - | - | -
HMR_9363 | cystine [extracellular] <=> cystine [boundary] | several | - | - | -
HMR_9364 | leukotriene A4 [extracellular] <=> leukotriene A4 [boundary] | several | - | - | -
HMR_9365 | leukotriene B4 [extracellular] <=> leukotriene B4 [boundary] | several | - | - | -
HMR_9366 | leukotriene C4 [extracellular] <=> leukotriene C4 [boundary] | several | - | - | -
HMR_9367 | LTD4 [extracellular] <=> LTD4 [boundary] | several | - | - | -
HMR_9370 | maltose [extracellular] <=> maltose [boundary] | several | - | - | -
HMR_9372 | methanol [extracellular] <=> methanol [boundary] | several | - | - | -
HMR_9376 | NAD+ [extracellular] <=> NAD+ [boundary] | several | - | - | -
HMR_9377 | NADP+ [extracellular] <=> NADP+ [boundary] | several | - | - | -
HMR_9378 | nicotinamide [extracellular] <=> nicotinamide [boundary] | several | - | - | -
HMR_9383 | O2- [extracellular] <=> O2- [boundary] | several | - | - | -
HMR_9386 | hydroxide [extracellular] <=> hydroxide [boundary] | several | - | - | -
HMR_9393 | progesterone [extracellular] <=> progesterone [boundary] | several | - | - | -
HMR_9394 | D-proline [extracellular] <=> D-proline [boundary] | several | - | - | -
HMR_9395 | prostaglandin D2 [extracellular] <=> prostaglandin D2 [boundary] | several | - | - | -
HMR_9396 | prostaglandin E1 [extracellular] <=> prostaglandin E1 [boundary] | several | - | - | -
HMR_9397 | prostaglandin E2 [extracellular] <=> prostaglandin E2 [boundary] | several | - | - | -
HMR_9398 | prostaglandin F2alpha [extracellular] <=> prostaglandin F2alpha [boundary] | several | - | - | -
HMR_9399 | pyridoxamine [extracellular] <=> pyridoxamine [boundary] | several | - | - | -
HMR_9404 | retinoate [extracellular] <=> retinoate [boundary] | several | - | - | -
HMR_9411 | sphingosine-1-phosphate [extracellular] <=> sphingosine-1-phosphate [boundary] | several | - | - | -
HMR_9412 | serotonin [extracellular] <=> serotonin [boundary] | several | - | - | -
HMR_9413 | starch structure 1 [extracellular] <=> starch structure 1 [boundary] | several | - | - | -
HMR_9414 | starch structure 2 [extracellular] <=> starch structure 2 [boundary] | several | - | - | -
HMR_9416 | sucrose [extracellular] <=> sucrose [boundary] | several | - | - | -
HMR_9418 | taurine [extracellular] <=> taurine [boundary] | several | - | - | -
HMR_9421 | THF [extracellular] <=> THF [boundary] | several | - | - | -
HMR_9423 | thymidine [extracellular] <=> thymidine [boundary] | several | - | - | -
HMR_9424 | thyroxine [extracellular] <=> thyroxine [boundary] | several | - | - | -
HMR_9426 | trehalose [extracellular] <=> trehalose [boundary] | several | - | - | -
HMR_9427 | triiodothyronine [extracellular] <=> triiodothyronine [boundary] | several | - | - | -
HMR_9430 | testosterone glucuronide [extracellular] <=> testosterone glucuronide [boundary] | several | - | - | -
HMR_9435 | UDP [extracellular] <=> UDP [boundary] | several | - | - | -
HMR_9436 | UMP [extracellular] <=> UMP [boundary] | several | - | - | -
HMR_9438 | urea [extracellular] <=> urea [boundary] | several | - | - | -
HMR_9439 | uridine [extracellular] <=> uridine [boundary] | several | - | - | -
HMR_9440 | UTP [extracellular] <=> UTP [boundary] | several | - | - | -
HMR_9445 | 16-hydroxyhexadecanoic acid [extracellular] <=> 16-hydroxyhexadecanoic acid [boundary] | several | - | - | -
HMR_9447 | galactosylglycerol [extracellular] <=> galactosylglycerol [boundary] | several | - | - | -
HMR_9450 | XTP [extracellular] <=> XTP [boundary] | several | - | - | -
HMR_9453 | etiocholanolone [extracellular] <=> etiocholanolone [boundary] | several | - | - | -
HMR_9456 | ADP-glucose [extracellular] <=> ADP-glucose [boundary] | several | - | - | -
HMR_9457 | ADP-mannose [extracellular] <=> ADP-mannose [boundary] | several | - | - | -
HMR_9462 | hyodeoxycholate [extracellular] <=> hyodeoxycholate [boundary] | several | - | - | -
HMR_9682 | 4-nitrophenyl-phosphate [extracellular] <=> 4-nitrophenyl-phosphate [boundary] | several | - | - | -
HMR_9683 | 5-L-gamma-glutamyl [extracellular] <=> 5-L-gamma-glutamyl [boundary] | several | - | - | -
HMR_9685 | D-glucitol [extracellular] <=> D-glucitol [boundary] | several | - | - | -
HMR_9702 | coproporphyrin III [extracellular] <=> coproporphyrin III [boundary] | several | - | - | -
HMR_9736 | cholesterol-ester pool [lysosome] <=> cholesterol-ester pool [boundary] | several | - | - | -
Exchange of Cholesterol Ester (from FullR2) | cholesterol-ester pool [extracellular] <=> cholesterol-ester pool [boundary] | several | - | - | -
Demand for Asn-X-Ser/Thr, Lysosomal | [protein]-L-asparagine [lysosome] => [protein]-L-asparagine [boundary] | several | - | - | - Closed in the default model.
Demand for Alpha-Tocotrienol | alpha-tocotrienol [cytosol] => alpha-tocotrienol [boundary] | several | - | - | - Closed in the default model.
Demand for dATP | dATP [mitochondria] => dATP [boundary] | several | - | - | - Closed in the default model.
Demand for dATP, Nuclear | dATP [nucleus] => dATP [boundary] | several | - | - | - Closed in the default model.
Demand for dCTP | dCTP [mitochondria] => dCTP [boundary] | several | - | - | - Closed in the default model.
Demand for dCTP, Nuclear | dCTP [nucleus] => dCTP [boundary] | several | - | - | - Closed in the default model.
Demand for  Deacylated-(Phosphoethanolaminyl-Dimannosyl),(Phosphoethanolaminyl)-Mannosyl-Glucosaminyl-Acylphosphatidylinositol,  Endoplasmatic Reticulum | dem2emgacpail_prot heparan sulfate [endoplasmic reticulum] => dem2emgacpail_prot heparan sulfate [boundary] | several | - | - | - Closed in the default model.
Demand for  Deacylated-Glycophosphatidylinositol (Gpi)-Anchored Protein,  Endoplasmatic Reticulum | dgpi_prot heparan sulfate [endoplasmic reticulum] => dgpi_prot heparan sulfate [boundary] | several | - | - | - Closed in the default model.
Demand for dGTP, Mitochondrial | dGTP [mitochondria] => dGTP [boundary] | several | - | - | - Closed in the default model.
Exchange of dGTP | dGTP [extracellular] <=> dGTP [boundary] | several | - | - | -
Demand for dGTP, Nuclear | dGTP [nucleus] => dGTP [boundary] | several | - | - | - Closed in the default model.
Demand for dTTP | dTTP [mitochondria] => dTTP [boundary] | several | - | - | - Closed in the default model.
Exchange of dTTP | dTTP [extracellular] <=> dTTP [boundary] | several | - | - | -
Demand for dTTP, Nuclear | dTTP [nucleus] => dTTP [boundary] | several | - | - | - Closed in the default model.
Demand for Ethanolamine Phosphate | ethanolamine-phosphate [endoplasmic reticulum] => ethanolamine-phosphate [boundary] | several | - | - | - Closed in the default model.
Demand for  Glycophosphatidylinositol (Gpi) Signal Sequence (C-Terminal Peptide),  Endoplasmatic Reticulum | gpi_sig [endoplasmic reticulum] => gpi_sig [boundary] | several | - | - | - Closed in the default model.
Demand for  Phosphoethanolaminyl-Trimannosyl-Glucosaminyl-Acylphosphatidylinositol (H6),  Endoplasmatic Reticulum | m3gacpail_prot heparan sulfate [endoplasmic reticulum] => m3gacpail_prot heparan sulfate [boundary] | several | - | - | - Closed in the default model.
Demand for  ({[(mannosyl),(phosphoethanolaminyl)]-dimannosyl},{phosphoethanolaminyl})-mannosyl-glucosaminyl-acylphosphatidylinositol-Protein (M4B),  Endoplasmatic Reticulum | mem2emgacpail_prot heparan sulfate [endoplasmic reticulum] => mem2emgacpail_prot heparan sulfate [boundary] | several | - | - | - Closed in the default model.
Demand for Ser/Thr, Lysosomal | Protein-Linked Serine Or Threonine Residue (O-Glycosylation Site) [lysosome] => Protein-Linked Serine Or Threonine Residue (O-Glycosylation Site) [boundary] | several | - | - | - Closed in the default model.
Demand for Ser-Gly/Ala-X-Gly, Lysosomal | [protein]-L-serine [lysosome] => [protein]-L-serine [boundary] | several | - | - | - Closed in the default model.
Demand for  Spermine,  Cytosolic | spermine [cytosol] => spermine [boundary] | several | - | - | - Closed in the default model.
Demand for  T-Antigen (Core 1),  Golgi Apparatus | T-antigen [Golgi apparatus] => T-antigen [boundary] | several | - | - | - Closed in the default model.
Demand for Gamma-Tocopherol | gamma-tocopherol [cytosol] => gamma-tocopherol [boundary] | several | - | - | - Closed in the default model.
Exchange of Adrenic Acid | adrenic acid [extracellular] <=> adrenic acid [boundary] | several | - | - | -
Exchange of Arachidate | eicosanoate [extracellular] <=> eicosanoate [boundary] | several | - | - | -
Exchange of Nc20:4 | arachidonate [extracellular] <=> arachidonate [boundary] | several | - | - | -
Exchange of ATP | ATP [extracellular] <=> ATP [boundary] | several | - | - | -
Exchange of Clupanodonic Acid (Docosapentaenoic (N-3)) | DPA [extracellular] <=> DPA [boundary] | several | - | - | -
Exchange of Nc22:6 | DHA [extracellular] <=> DHA [boundary] | several | - | - | -
Exchange of Diglyceride | 1,2-diacylglycerol-LD-TAG pool [extracellular] <=> 1,2-diacylglycerol-LD-TAG pool [boundary] | several | - | - | -
Exchange of Docosa-4, 7, 10, 13, 16-Pentaenoic Acid (N-6) | (4Z,7Z,10Z,13Z,16Z)-DPA [extracellular] <=> (4Z,7Z,10Z,13Z,16Z)-DPA [boundary] | several | - | - | -
Exchange of Dihomo-Gamma-Linolenic Acid (N-6) | dihomo-gamma-linolenate [extracellular] <=> dihomo-gamma-linolenate [boundary] | several | - | - | -
Exchange of Eicosatetranoic Acid | omega-3-arachidonic acid [extracellular] <=> omega-3-arachidonic acid [boundary] | several | - | - | -
Exchange of Elaidic Acid | elaidate [extracellular] <=> elaidate [boundary] | several | - | - | -
Exchange of Glycogen, Structure 2 (Glycogenin-1, 6-{7[1, 4-Glc], 4[1, 4-Glc]}) | glycogenin G4G7 [extracellular] <=> glycogenin G4G7 [boundary] | several | - | - | -
Exchange of Glycogen, Structure 4 (Glycogenin-1, 6-{2[1, 4-Glc], [1, 4-Glc]}) | Glycogen, Structure 4 (Glycogenin-1,6-{2[1,4-Glc], [1,4-Glc]}) [extracellular] <=> Glycogen, Structure 4 (Glycogenin-1,6-{2[1,4-Glc], [1,4-Glc]}) [boundary] | several | - | - | -
Exchange of Glycogen, Structure 5 (Glycogenin-2[1, 4-Glc]) | Glycogen, Structure 5 (Glycogenin-2[1,4-Glc]) [extracellular] <=> Glycogen, Structure 5 (Glycogenin-2[1,4-Glc]) [boundary] | several | - | - | -
Exchange of Hexadecanoate (N-C16:0) | palmitate [extracellular] <=> palmitate [boundary] | several | - | - | -
Exchange of Hexadecenoate (N-C16:1) | palmitolate [extracellular] <=> palmitolate [boundary] | several | - | - | -
Exchange of Hexacosanoate (N-C26:0) | cerotic acid [extracellular] <=> cerotic acid [boundary] | several | - | - | -
Exchange of Histamine | histamine [extracellular] <=> histamine [boundary] | several | - | - | -
Exchange of Heptadecanoate | margaric acid [extracellular] <=> margaric acid [boundary] | several | - | - | -
Exchange of Lignoceric Acid | lignocerate [extracellular] <=> lignocerate [boundary] | several | - | - | -
Exchange of Linoelaidic Acid | (6Z,9Z)-octadecadienoic acid [extracellular] <=> (6Z,9Z)-octadecadienoic acid [boundary] | several | - | - | -
Exchange of Gamma-Linolenic Acid | gamma-linolenate [extracellular] <=> gamma-linolenate [boundary] | several | - | - | -
Exchange of Lysophosphatidylcholine | 2-lysolecithin pool [extracellular] <=> 2-lysolecithin pool [boundary] | several | - | - | -
Exchange of Nervonic Acid | nervonic acid [extracellular] <=> nervonic acid [boundary] | several | - | - | -
Exchange of Octadecanoate (N-C18:0) | stearate [extracellular] <=> stearate [boundary] | several | - | - | -
Exchange of Octadecenoate (N-C18:1) | oleate [extracellular] <=> oleate [boundary] | several | - | - | -
Exchange of Phosphatidylcholine (Homo Sapiens) | PC-LD pool [extracellular] <=> PC-LD pool [boundary] | several | - | - | -
Exchange of Phosphatidylethanolamine | PE-LD pool [extracellular] <=> PE-LD pool [boundary] | several | - | - | -